Carbohydrates and related molecules in an organism or community that the file does not name
Subsystem of 1350 (emmaatlls/git_repository_emma), a genome-scale metabolic model of an organism or community that the file does not name. It holds 8 reactions and 6 genes.
The model file names no subsystems; reactions are grouped by the subsystem or pathway that their identifiers have in BiGG, VMH, KEGG or MetaCyc, so a group may be only a fragment of its pathway.

1. Aldehyde dehydrogenase  propanal  NAD
   H2O + NAD+ + Propanal => 2 H+ + NADH + Propionate (n-C3:0)  (cytosol)
   Genes: PHODBB_01245
   MetaNetX MNXR95751

2. Aldehyde dehydrogenase  aminoacetaldehyde  NAD
   Aminoacetaldehyde C2H5NO + H2O + NAD+ => Glycine + 2 H+ + NADH  (cytosol)
   Genes: PHODBB_01245
   MetaNetX MNXR95752

3. Aldehyde dehydrogenase  pentanal  NAD, EC 1.2.1.19, 1.2.1.24, 1.2.1.3
   H2O + NAD+ + Pentanal => 2 H+ + NADH + Pentanoate  (cytosol)
   Genes: PHODBB_01245
   MetaNetX MNXR95757

4. Aldehyde dehydrogenase  hexanal  NAD, EC 1.2.1.3, 1.2.1.36, 1.2.1.48, 1.2.1.5
   H2O + Hexanal + NAD+ => 2 H+ + Hexanoate (n-C6:0) + NADH  (cytosol)
   Genes: PHODBB_01245
   MetaNetX MNXR95758

5. Arabinose reductase, EC 1.1.1.2, 1.1.1.21
   L-Arabinose + H+ + NADPH <=> L Arabinitol + NADP+  (cytosol)
   Genes: PHODBB_02309
   MetaNetX MNXR95911

6. Beta glucosidase  cellobiose, EC 3.2.1.21, 3.2.1.74
   Cellobiose + H2O => 2 D-Glucose  (extracellular space)
   Genes: PHODBB_01809
   KEGG R00306, R06104; MetaNetX MNXR96241

7. FORAMD, EC 3.5.1.49
   Formamide + H2O => Formate + Ammonium  (cytosol)
   Genes: PHODBB_02844
   Rhea 21948, 21949; KEGG R00524; MetaNetX MNXR99615

8. Alpha N arabinofuranosidase
   Alpha L Arabinan + 3 H2O => 3 L-Arabinose  (extracellular space)
   Genes: PHODBB_02585 or PHODBB_02729
   MetaNetX MNXR100955

Genes: PHODBB_01245, PHODBB_02309, PHODBB_01809, PHODBB_02844, PHODBB_02585, PHODBB_02729